GCA_010120595.1 (dienerlab/2026_strain_course): ammonia assimilation cycle II
Organism: an organism or community that the file does not name
4 reactions and 2 genes.

reaction | equation | compartment | EC | gene rule | PMID
rxn00184_c0: L-Glutamate:NADP+ oxidoreductase (deaminating) | H2O + NADP + L-Glutamate <=> H+ + NADPH + NH3 + 2-Oxoglutarate | cytosol | 1.4.1.4 | CP038020_1_884 | -
rxn00187_c0: L-Glutamate:ammonia ligase (ADP-forming) | ATP + NH3 + L-Glutamate => Phosphate + H+ + ADP + L-Glutamine | cytosol | 6.3.1.2 | CP038020_1_146 | -
rxn31278_c0: glutamine synthetase, putative | ATP + NH3 + Undecaprenyl-diphospho-N-acetylmuramoyl-(N-acetylglucosamine)-L-alanyl-D-glutamyl-L-lysyl-D-alanyl-D-alanine => Phosphate + H+ + ADP + Undecaprenyl-diphospho-N-acetylmuramoyl-(N-acetylglucosamine)-L-alanyl-D-glutaminyl-L-lysyl-D-alanyl-D-alanine | cytosol | 6.3.1.2 | CP038020_1_146 | -
rxn31279_c0: glutamine synthetase, putative | ATP + NH3 + Undecaprenyl-diphospho-N-acetylmuramoyl--N-acetylglucosamine-L-ala-D-glu-meso-2-6-diaminopimeloyl-D-ala-D-ala => Phosphate + H+ + ADP + Undecaprenyl-diphospho-N-acetylmuramoyl-(N-acetylglucosamine)-L-alanyl-D-glutaminyl-meso-2,6-diaminopimeloyl-D-alanyl-D-alanine | cytosol | 6.3.1.2 | CP038020_1_146 | -

Genes: CP038020_1_884, CP038020_1_146